Purine and Pyrimidine Biosynthesis in an organism or community that the file does not name
Subsystem of GCF_964247825.1 (pascalaldo/bigg_models_data), a genome-scale metabolic model of an organism or community that the file does not name. It holds 22 reactions and 30 genes.
The model file names no subsystems; reactions are grouped by the subsystem or pathway that their identifiers have in BiGG, VMH, KEGG or MetaCyc, so a group may be only a fragment of its pathway.

1. Adenylosuccinate synthase, EC 6.3.4.4
   L-Aspartate + GTP + IMP => N6-(1,2-Dicarboxyethyl)-AMP + GDP + 2 H+ + Phosphate  (cytosol)
   Genes: CLOINNGCF_964247825_11275

2. Adenylsuccinate lyase, EC 4.3.2.2
   N6-(1,2-Dicarboxyethyl)-AMP <=> AMP + Fumarate  (cytosol)
   Genes: CLOINNGCF_964247825_11255

3. Adenylosuccinate lyase, EC 4.3.2.2
   (S)-2-[5-Amino-1-(5-phospho-D-ribosyl)imidazole-4-carboxamido]succinate <=> 5-Amino-1-(5-Phospho-D-ribosyl)imidazole-4-carboxamide + Fumarate  (cytosol)
   Genes: CLOINNGCF_964247825_11255

4. Phosphoribosylaminoimidazolecarboxamide formyltransferase, EC 2.1.2.3
   10-Formyltetrahydrofolate + 5-Amino-1-(5-Phospho-D-ribosyl)imidazole-4-carboxamide <=> 5-Formamido-1-(5-phospho-D-ribosyl)imidazole-4-carboxamide + 5,6,7,8-Tetrahydrofolate  (cytosol)
   Genes: CLOINNGCF_964247825_05795

5. IMP cyclohydrolase, EC 2.1.2.3, 3.5.4.10
   H2O + IMP <=> 5-Formamido-1-(5-phospho-D-ribosyl)imidazole-4-carboxamide  (cytosol)
   Genes: CLOINNGCF_964247825_05795

6. Phosphoribosylglycinamide formyltransferase, EC 2.1.2.2
   10-Formyltetrahydrofolate + N1-(5-Phospho-D-ribosyl)glycinamide <=> N2-Formyl-N1-(5-phospho-D-ribosyl)glycinamide + H+ + 5,6,7,8-Tetrahydrofolate  (cytosol)
   Genes: CLOINNGCF_964247825_05790

7. Phosphoribosylformylglycinamidine synthase, EC 6.3.5.3
   ATP + N2-Formyl-N1-(5-phospho-D-ribosyl)glycinamide + L-Glutamine + H2O => ADP + 2-(Formamido)-N1-(5-phospho-D-ribosyl)acetamidine + L-Glutamate + 2 H+ + Phosphate  (cytosol)
   Genes: CLOINNGCF_964247825_05775

8. Aspartate carbamoyltransferase, EC 2.1.3.2
   L-Aspartate + Carbamoyl phosphate => N-Carbamoyl-L-aspartate + H+ + Phosphate  (cytosol)
   Genes: CLOINNGCF_964247825_11685 or CLOINNGCF_964247825_15690

9. Dihydroorotase, EC 3.5.2.3
   (S)-Dihydroorotate + H2O <=> N-Carbamoyl-L-aspartate + H+  (cytosol)
   Genes: CLOINNGCF_964247825_11680 or CLOINNGCF_964247825_15690 or CLOINNGCF_964247825_19620

10. CTP synthase (glutamine), EC 6.3.4.2
   ATP + L-Glutamine + H2O + UTP => ADP + CTP + L-Glutamate + 2 H+ + Phosphate  (cytosol)
   Genes: CLOINNGCF_964247825_11260

11. Dihydroorotic acid (menaquinone-8)
   (S)-Dihydroorotate + Menaquinone 8 => Menaquinol 8 + Orotate  (cytosol)
   Genes: CLOINNGCF_964247825_03710

12. Orotate phosphoribosyltransferase, EC 2.4.2.10
   Orotidine 5'-phosphate + Diphosphate <=> Orotate + 5-Phospho-alpha-D-ribose 1-diphosphate  (cytosol)
   Genes: CLOINNGCF_964247825_11650

13. Glutamine phosphoribosyldiphosphate amidotransferase, EC 2.4.2.14
   L-Glutamine + H2O + 5-Phospho-alpha-D-ribose 1-diphosphate => L-Glutamate + Diphosphate + 5-Phospho-beta-D-ribosylamine  (cytosol)
   Genes: CLOINNGCF_964247825_01460 or CLOINNGCF_964247825_09725

14. Phosphoribosylglycinamide synthase, EC 6.3.4.13
   ATP + Glycine + 5-Phospho-beta-D-ribosylamine <=> ADP + N1-(5-Phospho-D-ribosyl)glycinamide + H+ + Phosphate  (cytosol)
   Genes: CLOINNGCF_964247825_02865

15. GAR transformylase-T, EC 2.1.2.-
   ATP + Formate + N1-(5-Phospho-D-ribosyl)glycinamide => ADP + N2-Formyl-N1-(5-phospho-D-ribosyl)glycinamide + H+ + Phosphate  (cytosol)
   Genes: CLOINNGCF_964247825_15690

16. Dihydoorotic acid dehydrogenase  irreversible, EC 1.3.99.11
   (S)-Dihydroorotate + O2 => Hydrogen peroxide + Orotate  (cytosol)
   Genes: CLOINNGCF_964247825_11660 and CLOINNGCF_964247825_11665

17. IMP dehydrogenase, EC 1.1.1.205
   H2O + IMP + Nicotinamide adenine dinucleotide => H+ + Nicotinamide adenine dinucleotide - reduced + Xanthosine 5'-phosphate  (cytosol)
   Genes: CLOINNGCF_964247825_00675 or CLOINNGCF_964247825_07470

18. GMP synthase, EC 6.3.5.2
   ATP + L-Glutamine + H2O + Xanthosine 5'-phosphate => AMP + L-Glutamate + GMP + 2 H+ + Diphosphate  (cytosol)
   Genes: CLOINNGCF_964247825_00855 or CLOINNGCF_964247825_12765

19. Guanylate kinase  GMPdATP, EC 2.7.4.8
   DATP + GMP <=> DADP + GDP  (cytosol)
   Genes: CLOINNGCF_964247825_00225

20. Orotidine-5'-phosphate decarboxylase, EC 4.1.1.23
   H+ + Orotidine 5'-phosphate => CO2 + UMP  (cytosol)
   Genes: CLOINNGCF_964247825_11655

21. Phosphoribosylaminoimidazolesuccinocarboxamide synthase, EC 6.3.2.6
   5-amino-1-(5-phospho-D-ribosyl)imidazole-4-carboxylate + L-Aspartate + ATP => (S)-2-[5-Amino-1-(5-phospho-D-ribosyl)imidazole-4-carboxamido]succinate + ADP + H+ + Phosphate  (cytosol)
   Genes: CLOINNGCF_964247825_11250

22. YUMP synthetase
   Alpha-D-Ribose 5-phosphate + Uracil <=> H2O + Pseudouridine 5 phosphate  (cytosol)
   Genes: CLOINNGCF_964247825_08665 or CLOINNGCF_964247825_11375 or (CLOINNGCF_964247825_11375 and CLOINNGCF_964247825_16555) or (CLOINNGCF_964247825_01030 and CLOINNGCF_964247825_02030 and CLOINNGCF_964247825_10900)

Genes: CLOINNGCF_964247825_11255, CLOINNGCF_964247825_11275, CLOINNGCF_964247825_05795, CLOINNGCF_964247825_11685, CLOINNGCF_964247825_15690, CLOINNGCF_964247825_11260, CLOINNGCF_964247825_03710, CLOINNGCF_964247825_11660, CLOINNGCF_964247825_11665, CLOINNGCF_964247825_11680, CLOINNGCF_964247825_19620, CLOINNGCF_964247825_05790, CLOINNGCF_964247825_00225, CLOINNGCF_964247825_01460, CLOINNGCF_964247825_09725, CLOINNGCF_964247825_00855, CLOINNGCF_964247825_12765, CLOINNGCF_964247825_00675, CLOINNGCF_964247825_07470, CLOINNGCF_964247825_11655, CLOINNGCF_964247825_11650, CLOINNGCF_964247825_02865, CLOINNGCF_964247825_11250, CLOINNGCF_964247825_05775, CLOINNGCF_964247825_08665, CLOINNGCF_964247825_11375, CLOINNGCF_964247825_16555, CLOINNGCF_964247825_01030, CLOINNGCF_964247825_02030, CLOINNGCF_964247825_10900